Cofactor and Prosthetic Group Biosynthesis in Escherichia coli (genome 562.29101)
Subsystem of BiGGr 562_29101, a genome-scale metabolic model of Escherichia coli (genome 562.29101). It holds 145 reactions and 134 genes.
The model file names no subsystems; reactions are grouped by the subsystem or pathway that their identifiers have in BiGG, VMH, KEGG or MetaCyc, so a group may be only a fragment of its pathway.

- D-ribulose 5-phosphate(2-) → (2S)-2-hydroxy-3-oxobutyl phosphate(2-) + formate + hydron in the cytosol. 3,4-Dihydroxy-2-butanone-4-phosphate synthase (EC 4.1.99.12), encoded by HEONIOLP_02258.
- 5-amino-6-(5-phospho-D-ribosylamino)uracil(2-) + hydron + NADPH(4-) → 5-amino-6-(5-phosphoribitylamino)uracil(2-) + NADP(3-) in the cytosol. 5-amino-6-(5-phosphoribosylamino)uracil reductase (EC 1.1.1.193), encoded by HEONIOLP_04223.
- 5-amino-6-(5-phosphoribitylamino)uracil(2-) + water → 5-amino-6-(D-ribitylamino)uracil + hydrogenphosphate in the cytosol. pyrimidine phosphatase (EC 3.1.3.-, 3.1.3.104), encoded by HEONIOLP_04711 or HEONIOLP_03115.
- glutathione disulfide(2-) + hydron + NADPH(4-) ⇌ 2 glutathionate(1-) + NADP(3-) in the cytosol. glutathione oxidoreductase (EC 1.8.1.7), encoded by HEONIOLP_02715.
- formaldehyde + glutathionate(1-) ⇌ S-(hydroxymethyl)glutathione(1-) in the cytosol. formaldehyde glutathione ligase (spontaneous) (EC 4.4.1.22), spontaneous (no gene).
- S-(hydroxymethyl)glutathione(1-) + NAD(1-) ⇌ S-formylglutathionate(1-) + hydron + NADH(2-) in the cytosol. formaldehyde dehydrogenase (EC 1.1.1, 1.1.1.284), encoded by HEONIOLP_04168.
- S-formylglutathionate(1-) + water → formate + glutathionate(1-) + hydron in the cytosol. S-Formylglutathione hydralase (EC 3.1.2.12), encoded by HEONIOLP_01369 or HEONIOLP_04167.
- coproporphyrinogen III(4-) + 2 hydron + dioxygen → 2 carbon dioxide + 2 water + protoporphyrinogen(2-) in the cytosol. coproporphyrinogen oxidase (O2 required) (EC 1.3.3.3), encoded by HEONIOLP_01629.
- 1.5 dioxygen + protoporphyrinogen(2-) → 3 water + protoporphyrinate in the cytosol. protoporphyrinogen oxidase (aerobic) (EC 1.3.3.4), encoded by HEONIOLP_03156.
- iron(2+) + protoporphyrinate → 2 hydron + ferroheme b(2-) in the cytosol. Ferrochelatase (EC 4.99.1.1), encoded by HEONIOLP_04284 or HEONIOLP_01624 or HEONIOLP_00914.
- 4 hydron + uroporphyrinogen III(8-) → 4 carbon dioxide + coproporphyrinogen III(4-) in the cytosol. uroporphyrinogen decarboxylase (uroporphyrinogen III) (EC 4.1.1.37), encoded by HEONIOLP_03347.
- 2 (S)-S-adenosyl-L-methionine + coproporphyrinogen III(4-) → 2 carbon dioxide + 2 5'-deoxyadenosine + 2 L-methionine + protoporphyrinogen(2-) in the cytosol. Oxygen Independent coproporphyrinogen-III oxidase (EC 1.3.98.3, 1.3.99.22), encoded by HEONIOLP_02724.
- 5'-deoxyadenosine + water → 5-deoxy-D-ribose + adenine in the cytosol. 5'-deoxyadenosine nuclosidase, encoded by HEONIOLP_03989.
- 3 fumarate(2-) + protoporphyrinogen(2-) → protoporphyrinate + 3 succinate(2-) in the cytosol. protoporphyrinogen oxidase (anaerobic) (EC 1.3.3.4), encoded by HEONIOLP_03156.
- 4-amino-2-methyl-5-diphosphonatooxymethylpyrimidine(3-) + 4-methyl-5-(2-phosphonatooxyethyl)thiazole(2-) + hydron → diphosphate(3-) + thiamine(1+) monophosphate(2-) in the cytosol. thiamine-phosphate diphosphorylase (EC 2.5.1.3), encoded by HEONIOLP_03343.
- ATP(4-) + hydron + L-serine ⇌ diphosphate(3-) + L-seryl-AMP in the cytosol. (L-seryl)adenylate synthase, encoded by HEONIOLP_04409.
- 3 2,3-dihydroxybenzoyl 5'-adenylate(1-) + 3 L-seryl-AMP → 6 adenosine 5'-monophosphate(2-) + enterobactin + 9 hydron in the cytosol. enterochelin synthase, encoded by HEONIOLP_04405.
- N-[(R)-4-phosphonatopantothenoyl]-L-cysteinate(3-) + hydron → carbon dioxide + D-pantetheine 4'-phosphate(2-) in the cytosol. phosphopantothenoylcysteine decarboxylase (EC 4.1.1.36), encoded by HEONIOLP_02860.
- ATP(4-) + hydron + D-pantetheine 4'-phosphate(2-) → 3'-dephospho-CoA(2-) + diphosphate(3-) in the cytosol. pantetheine-phosphate adenylyltransferase (EC 2.7.7.3), encoded by HEONIOLP_02854.
- ATP(4-) + 3'-dephospho-CoA(2-) → ADP(3-) + coenzyme A(4-) + hydron in the cytosol. dephospho-CoA kinase (EC 2.7.1.24), encoded by HEONIOLP_03932.
- ADP(3-) + hydron + thiamine(1+) diphosphate(3-) → adenosine thiamine triphosphate(2-) + hydrogenphosphate in the cytosol. ThDP adenylyl transferase (EC 2.7.7), no gene assigned.
- ATP(4-) + coenzyme A(4-) + 2-succinatobenzoate → adenosine 5'-monophosphate(2-) + diphosphate(3-) + 4-(2-carboxyphenyl)-4-oxobutanoyl-CoA(5-) in the cytosol. o-succinylbenzoate-CoA ligase (EC 6.2.1.26), encoded by HEONIOLP_01474.
- hydron + 4-(2-carboxyphenyl)-4-oxobutanoyl-CoA(5-) → 1,4-dihydroxy-2-naphthoyl-CoA(4-) + water in the cytosol. 1,4-dihydroxy-2-napthoyl-CoA synthase, encoded by HEONIOLP_01476.
- 1,4-dihydroxy-2-naphthoyl-CoA(4-) + water → coenzyme A(4-) + 1,4-dihydroxy-2-naphthoate + hydron in the cytosol. 1,4-dihydroxy-2-napthoyl-CoA thioesterase, encoded by HEONIOLP_05211.
- 1,4-dihydroxy-2-naphthoate + hydron + all-trans-octaprenyl diphosphate(3-) → 2-demethylmenaquinol-8 + carbon dioxide + diphosphate(3-) in the cytosol. 1,4-dihydroxy-2-naphthoate octaprenyltransferase (EC 2.5.1.74), encoded by HEONIOLP_03278.
- 2-demethylmenaquinol-8 + (S)-S-adenosyl-L-methionine → S-adenosyl-L-homocysteine zwitterion + hydron + menaquinol-8 in the cytosol. S-adenosylmethione:2-demthylmenaquinole methyltransferase (menaquinone 8) (EC 2.1.1.163), encoded by HEONIOLP_03141.
- ATP(4-) + hydron + NMN(-) → NAD(1-) + diphosphate(3-) in the cytosol. nicotinamide-nucleotide adenylyltransferase (EC 2.7.7.1, 2.7.7.18), encoded by HEONIOLP_03812 or HEONIOLP_04465.
- ATP(4-) + NAD(1-) → ADP(3-) + hydron + NADP(3-) in the cytosol. NAD kinase (EC 2.7.1.23), encoded by HEONIOLP_01805.
- 2,3-dihydroxy-2,3-dihydrobenzoate + NAD(1-) ⇌ 2,3-dihydroxybenzoate + hydron + NADH(2-) in the cytosol. 2,3-dihydro-2,3-dihydroxybenzoate dehydrogenase (EC 1.3.1.28), encoded by HEONIOLP_04419.
- 2,3-dihydroxybenzoate + ATP(4-) + hydron → 2,3-dihydroxybenzoyl 5'-adenylate(1-) + diphosphate(3-) in the cytosol. 2,3-dihydroxybenzoate adenylate synthase (EC 2.7.7.58), encoded by HEONIOLP_04417.
- glyceraldehyde 3-phosphate(2-) + hydron + pyruvate → carbon dioxide + 1-deoxy-D-xylulose 5-phosphate(2-) in the cytosol. 1-deoxy-D-xylulose 5-phosphate synthase (EC 2.2.1.7), encoded by HEONIOLP_04230.
- 1-deoxy-D-xylulose 5-phosphate(2-) + hydron + NADPH(4-) → 2-C-methyl-D-erythritol 4-phosphate(2-) + NADP(3-) in the cytosol. 1-deoxy-D-xylulose reductoisomerase (EC 1.1.1.267), encoded by HEONIOLP_04002.
- 2-C-methyl-D-erythritol 4-phosphate(2-) + CTP(4-) + hydron → 4-CDP-2-C-methyl-D-erythritol(2-) + diphosphate(3-) in the cytosol. 2-C-methyl-D-erythritol 4-phosphate cytidylyltransferase (EC 2.7.7.60), encoded by HEONIOLP_01927.
- 4-CDP-2-C-methyl-D-erythritol(2-) + ATP(4-) → 4-CDP-2-C-methyl-D-erythritol 2-phosphate(4-) + ADP(3-) + hydron in the cytosol. 4-(cytidine 5'-diphospho)-2-C-methyl-D-erythritol kinase (EC 2.7.1.148), encoded by HEONIOLP_00577.
- 4-CDP-2-C-methyl-D-erythritol 2-phosphate(4-) → 2-C-methyl-D-erythritol 2,4-cyclic diphosphate(2-) + cytidine 5'-monophosphate(2-) in the cytosol. 2-C-methyl-D-erythritol 2,4-cyclodiphosphate synthase (EC 4.6.1.12), encoded by HEONIOLP_01926.
- 2 hydron + 5-O-phosphonato-alpha-D-ribofuranosyl diphosphate(5-) + quinolinate(2-) → carbon dioxide + nicotinate D-ribonucleotide(2-) + diphosphate(3-) in the cytosol. nicotinate-nucleotide diphosphorylase (carboxylating) (EC 2.4.2.19), encoded by HEONIOLP_03937.
- 5,6-dimethylbenzimidazole + nicotinate D-ribonucleotide(2-) → alpha-ribazole 5'-phosphate(2-) + hydron + nicotinate in the cytosol. Nicotinate-nucleotide dimethylbenzimidazole phosphoribosyltransferase (EC 2.4.2.21), encoded by HEONIOLP_01155.
- alpha-ribazole 5'-phosphate(2-) + water → hydrogenphosphate + alpha-ribazole in the cytosol. alpha-ribazole 5-phosphate phosphatase (EC 3.1.3.73), encoded by HEONIOLP_04464.
- adenosylcobinamide guanosyl diphosphate(1-) + alpha-ribazole → cobamamide + guanosine 5'-monophosphate(2-) + hydron in the cytosol. Adenosylcobalamin 5'-phosphate synthase (EC 2.7.8.26), encoded by HEONIOLP_01156.
- ATP(4-) + cob(I)alamin(1-) + hydron ⇌ cobamamide + triphosphate(4-) in the cytosol. cob(I)alamin adenosyltransferase (EC 2.5.1.17), encoded by HEONIOLP_00462.
- ATP(4-) + cobinamide + hydron ⇌ adenosylcobinamide + triphosphate(4-) in the cytosol. Cobinamide adenyltransferase (EC 2.5.1.17), encoded by HEONIOLP_00462.
- adenosylcobinamide + ATP(4-) → adenosylcobinamide phosphate(1-) + ADP(3-) + hydron in the cytosol. Adenosyl cobinamide kinase (EC 2.7.1.156), encoded by HEONIOLP_01157.
- adenosylcobinamide phosphate(1-) + GTP(4-) + hydron → adenosylcobinamide guanosyl diphosphate(1-) + diphosphate(3-) in the cytosol. Adenosyl cobinamide phosphate guanyltransferase (EC 2.7.7.62), encoded by HEONIOLP_01157.
- 4-hydroxy-3-octaprenylbenzoate + hydron → 2-octaprenylphenol + carbon dioxide in the cytosol. Octaprenyl-hydroxybenzoate decarboxylase (EC 4.1.1.98), encoded by HEONIOLP_01522 and HEONIOLP_01918.
- 2-octaprenylphenol + 2 ATP(4-) + 3 water + NAD(1-) → 3-(all-trans-octaprenyl)benzene-1,2-diol + 2 ADP(3-) + 3 hydron + NADH(2-) + 2 hydrogenphosphate in the cytosol. 2-Octaprenylphenol hydroxylase (anaerobic), no gene assigned.
- 3-(all-trans-octaprenyl)benzene-1,2-diol + (S)-S-adenosyl-L-methionine → 2-methoxy-6-(all-trans-octaprenyl)phenol + S-adenosyl-L-homocysteine zwitterion + hydron in the cytosol. 2-octaprenyl-6-hydroxyphenol methylase (EC 2.1.1.222), encoded by HEONIOLP_01443.
- 2-methoxy-6-(all-trans-octaprenyl)phenol + hydron + NADPH(4-) + dioxygen → 6-methoxy-2-octaprenylhydroquinone + water + NADP(3-) in the cytosol. 2-octaprenyl-6-methoxyphenol hydroxylase (NADPH), encoded by HEONIOLP_02082.
- 6-methoxy-2-octaprenylhydroquinone + (S)-S-adenosyl-L-methionine → 5-methoxy-2-methyl-3-octaprenylhydroquinone + S-adenosyl-L-homocysteine zwitterion + hydron in the cytosol. 2-Octaprenyl-6-methoxy-benzoquinol methylase (EC 2.1.1.201), encoded by HEONIOLP_03141.
- 5-methoxy-2-methyl-3-octaprenylhydroquinone + 2 ATP(4-) + 3 water + NAD(1-) → 3-demethylubiquinol-8 + 2 ADP(3-) + 3 hydron + NADH(2-) + 2 hydrogenphosphate in the cytosol. 2-Octaprenyl-3-methyl-6-methoxy-1,4-benzoquinol hydroxylase (anaerobic), no gene assigned.
- 3-demethylubiquinol-8 + (S)-S-adenosyl-L-methionine → S-adenosyl-L-homocysteine zwitterion + hydron + ubiquinol-8 in the cytosol. 3-Dimethylubiquinonol 3-methyltransferase (EC 2.1.1.64), encoded by HEONIOLP_01443.
- (2E)-4-hydroxy-3-methylbut-2-enyl diphosphate(3-) + hydron + NADH(2-) → prenyl diphosphate(3-) + water + NAD(1-) in the cytosol. 1-hydroxy-2-methyl-2-(E)-butenyl 4-diphosphate reductase (dmpp) (EC 1.17.1.2), encoded by HEONIOLP_03857.
- prenyl diphosphate(3-) + isopentenyl diphosphate(3-) → geranyl diphosphate(3-) + diphosphate(3-) in the cytosol. dimethylallyltranstransferase (EC 2.5.1.1), encoded by HEONIOLP_04231.
- geranyl diphosphate(3-) + isopentenyl diphosphate(3-) → 2-trans,6-trans-farnesyl diphosphate(3-) + diphosphate(3-) in the cytosol. geranyltranstransferase (EC 2.5.1.10), encoded by HEONIOLP_04231.
- 2-trans,6-trans-farnesyl diphosphate(3-) + 8 isopentenyl diphosphate(3-) → 8 diphosphate(3-) + ditrans,polycis-undecaprenyl diphosphate(3-) in the cytosol. Undecaprenyl diphosphate synthase (EC 2.5.1, 2.5.1.31, 2.5.1.), encoded by HEONIOLP_04003.
- 2-trans,6-trans-farnesyl diphosphate(3-) + 5 isopentenyl diphosphate(3-) → all-trans-octaprenyl diphosphate(3-) + 5 diphosphate(3-) in the cytosol. Octaprenyl pyrophosphate synthase (EC 2.5.1.90), encoded by HEONIOLP_02395.
- 4-hydroxybenzoate + all-trans-octaprenyl diphosphate(3-) → 4-hydroxy-3-octaprenylbenzoate + diphosphate(3-) in the cytosol. Hydroxybenzoate octaprenyltransferase (EC 2.5.1.39), encoded by HEONIOLP_03403.
- isopentenyl diphosphate(3-) ⇌ prenyl diphosphate(3-) in the cytosol. isopentenyl-diphosphate D-isomerase (EC 5.3.3.2), encoded by HEONIOLP_02065.
- water + NAD(1-) → ADP-D-ribose(2-) + hydron + nicotinamide in the cytosol. NAD nucleosidase (EC 3.2.2.5, 3.2.2.6, 3.5.1.-), no gene assigned.
- (2E)-4-hydroxy-3-methylbut-2-enyl diphosphate(3-) + hydron + NADH(2-) → water + isopentenyl diphosphate(3-) + NAD(1-) in the cytosol. 1-hydroxy-2-methyl-2-(E)-butenyl 4-diphosphate reductase (ipdp) (EC 1.17.1.2), encoded by HEONIOLP_03857.
- 1-deoxy-D-xylulose 5-phosphate(2-) + NAD(1-) + 4-(phosphonatooxy)-L-threonine(2-) → carbon dioxide + 2 water + hydron + NADH(2-) + pyridoxine 5'-phosphate(2-) + hydrogenphosphate in the cytosol. Pyridoxine 5'-phosphate synthase, encoded by HEONIOLP_01756 and HEONIOLP_03883.
- 2,5-diamino-6-(1-D-ribosylamino)pyrimidin-4(3H)-one 5'-phosphate(2-) + water + hydron → 5-amino-6-(5-phospho-D-ribosylamino)uracil(2-) + ammonium in the cytosol. diaminohydroxyphosphoribosylaminopryrimidine deaminase (25drapp) (EC 3.5.4.26), encoded by HEONIOLP_04223.
- L-aspartate(1-) + hydron → beta-alanine + carbon dioxide in the cytosol. aspartate 1-decarboxylase (EC 4.1.1.11, 4.1.1.15), encoded by HEONIOLP_03959.
- beta-alanine + ATP(4-) + (R)-pantoate → adenosine 5'-monophosphate(2-) + hydron + (R)-pantothenate + diphosphate(3-) in the cytosol. pantothenate synthase (EC 6.3.2.1), encoded by HEONIOLP_03962.
- biotinate sulfoxide(1-) + hydron + NADPH(4-) → biotinate + water + NADP(3-) in the cytosol. Biotin sulfoxide reductase (EC 1.-.-.-), encoded by HEONIOLP_02780.
- water + NADP(3-) → NAD(1-) + hydrogenphosphate in the cytosol. NADP phosphatase (EC 3.1.3.-, 3.1.3.1, 3.1.3.2), no gene assigned.
- D-erythrose 4-phosphate(2-) + water + NAD(1-) ⇌ 4-O-phosphonato-D-erythronate(3-) + 2 hydron + NADH(2-) in the cytosol. Erythrose 4-phosphate dehydrogenase (EC 1.2.1.72), encoded by HEONIOLP_02118 or HEONIOLP_05113 or (HEONIOLP_00269 and HEONIOLP_05112).
- 4-O-phosphonato-D-erythronate(3-) + NAD(1-) ⇌ hydron + NADH(2-) + (R)-3-hydroxy-2-oxo-4-(phosphonatoooxy)butanoate in the cytosol. Erythronate 4-phosphate (4per) dehydrogenase (EC 1.1.1.290), encoded by HEONIOLP_01531.
- biotinate sulfoxide(1-) + hydron + NADH(2-) → biotinate + water + NAD(1-) in the cytosol. Biotin sulfoxide reductase, encoded by HEONIOLP_02780.
- NAD(1-) + pyridoxine 5'-phosphate(2-) → hydron + NADH(2-) + pyridoxal 5'-phosphate(2-) in the cytosol. pyridoxine 5'-phosphate oxidase (anaerboic, no gene assigned.
- hydron + NADPH(4-) + riboflavin → NADP(3-) + 1,5-dihydroriboflavin in the cytosol. flavin reductase (EC 1.5.1.30, 1.5.1.41), encoded by HEONIOLP_03150 or (HEONIOLP_01944 and HEONIOLP_01943).
- dihydrofolate(2-) + hydron + NADPH(4-) ⇌ NADP(3-) + (6S)-5,6,7,8-tetrahydrofolate(2-) in the cytosol. dihydrofolate reductase (EC 1.5.1.3), encoded by HEONIOLP_00029 or HEONIOLP_03877.
- 2-dehydropantoate + hydron + NADPH(4-) → NADP(3-) + (R)-pantoate in the cytosol. 2-dehydropantoate 2-reductase (EC 1.1.1.169), encoded by HEONIOLP_04235 or HEONIOLP_03076.
- hydron + NADH(2-) + riboflavin → NAD(1-) + 1,5-dihydroriboflavin in the cytosol. flavin reductase (NAD) (EC 1.5.1.36, 1.5.1.41), encoded by HEONIOLP_03150.
- 3 hydron + 2 NADPH(4-) + 7-cyano-7-deazaguanine → 2 NADP(3-) + 7-ammoniomethyl-7-deazaguanine in the cytosol. 7-cyano-7-deazaguanine reductase (EC 1.7.1.13), encoded by HEONIOLP_03576.
- 5,6,7,8-tetrahydropterin-6-carboxylate + hydron → 7-carboxylato-7-deazaguanine + ammonium in the cytosol. 7-deaza-7-carboxyguanine synthase (EC 4.3.99.3), no gene assigned.
- ATP(4-) + 7-carboxylato-7-deazaguanine + ammonium → ADP(3-) + water + hydron + hydrogenphosphate + 7-cyano-7-deazaguanine in the cytosol. 7-cyano-7-carbaguanine synthase (EC 6.3.4.20), encoded by HEONIOLP_04254.
- 7,8-dihydromonapterin + hydron + NADPH(4-) → NADP(3-) + tetrahydromonapterin in the cytosol. Dihydromonapterin reductase, encoded by HEONIOLP_00029.
- 2-oxoglutarate(2-) + hydron + isochorismate(2-) → (1R,2S,5S,6S)-2-(3-carboxylatopropanoyl)-5-[(1-carboxylatovinyl)oxy]-6-hydroxycyclohex-3-ene-1-carboxylate + carbon dioxide in the cytosol. 2-succinyl-5-enolpyruvyl-6-hydroxy-3-cyclohexene-1-carboxylate synthase (EC 2.2.1.9), encoded by HEONIOLP_01478.
- (1R,2S,5S,6S)-2-(3-carboxylatopropanoyl)-5-[(1-carboxylatovinyl)oxy]-6-hydroxycyclohex-3-ene-1-carboxylate → (1R,6R)-2-(3-carboxylatopropanoyl)-6-hydroxycyclohexa-2,4-diene-1-carboxylate + pyruvate in the cytosol. 2-succinyl-6-hydroxy-2,4-cyclohexadiene 1-carboxylate synthase (EC 4.2.99.20), encoded by HEONIOLP_01477.
- (1R,6R)-2-(3-carboxylatopropanoyl)-6-hydroxycyclohexa-2,4-diene-1-carboxylate → water + 2-succinatobenzoate in the cytosol. O-succinylbenzoate-CoA synthase (EC 4.2.1.113), encoded by HEONIOLP_01475.
- 5-methoxy-2-methyl-3-octaprenylhydroquinone + hydron + NADPH(4-) + dioxygen → 3-demethylubiquinol-8 + water + NADP(3-) in the cytosol. 2-Octaprenyl-3-methyl-6-methoxy-1,4-benzoquinol hydroxylase (NADPHl), encoded by HEONIOLP_04487.
- 2-octaprenylphenol + hydron + NADPH(4-) + dioxygen → 3-(all-trans-octaprenyl)benzene-1,2-diol + water + NADP(3-) in the cytosol. 2-Octaprenylphenol hydroxylase (NADPH), encoded by HEONIOLP_02081.
- L-alanine + pyridoxal 5'-phosphate(2-) → pyridoxamine 5'-phosphate(1-) + pyruvate in the cytosol. alanine transaminase, encoded by HEONIOLP_04743 or HEONIOLP_01743.
- water + dioxygen + pyridoxamine 5'-phosphate(1-) → hydrogen peroxide + ammonium + pyridoxal 5'-phosphate(2-) in the cytosol. pyridoxamine 5'-phosphate oxidase (EC 1.4.3.5), encoded by HEONIOLP_05260.
- D-alanine + pyridoxal 5'-phosphate(2-) → pyridoxamine 5'-phosphate(1-) + pyruvate in the cytosol. D-alanine transaminase, encoded by HEONIOLP_01743 or HEONIOLP_04743.
- water + pyridoxamine 5'-phosphate(1-) → hydrogenphosphate + pyridoxaminium(1+) in the cytosol. hypothetical enyme (EC 3.1.3.74), no gene assigned.
- water + pyridoxal 5'-phosphate(2-) → hydrogenphosphate + pyridoxal in the cytosol. Pyridoxal 5-phosphate phosphatase (EC 3.1.3.74), encoded by HEONIOLP_04256 or HEONIOLP_03129 or HEONIOLP_04588 or HEONIOLP_04496.
- L-glutamate(1-) + (R)-3-hydroxy-2-oxo-4-(phosphonatoooxy)butanoate ⇌ 2-oxoglutarate(2-) + 4-(phosphonatooxy)-L-threonine(2-) in the cytosol. O-Phospho-4-hydroxy-L-threonine:2-oxoglutarate aminotransferase (EC 2.6.1.52), encoded by HEONIOLP_04778.
- ATP(4-) + (R)-pantothenate → (R)-4'-phosphonatopantothenate(3-) + ADP(3-) + hydron in the cytosol. pantothenate kinase (EC 2.7.1.33), encoded by HEONIOLP_03324.
- water + pyridoxine 5'-phosphate(2-) → hydrogenphosphate + pyridoxine in the cytosol. Pyridoxine 5-phosphate phosphatase (EC 3.1.3.74), encoded by HEONIOLP_04588.
- ATP(4-) + pyridoxine → ADP(3-) + hydron + pyridoxine 5'-phosphate(2-) in the cytosol. pyridoxine kinase (EC 2.7.1.35), encoded by HEONIOLP_01612.
- dioxygen + pyridoxine 5'-phosphate(2-) → hydrogen peroxide + pyridoxal 5'-phosphate(2-) in the cytosol. pyridoxine 5'-phosphate oxidase (EC 1.4.3.5), encoded by HEONIOLP_05260.
- water + nicotinamide → nicotinate + ammonium in the cytosol. nicotinamidase (EC 3.5.1.19), encoded by HEONIOLP_05124.
- ATP(4-) + water + nicotinate + 5-O-phosphonato-alpha-D-ribofuranosyl diphosphate(5-) → ADP(3-) + nicotinate D-ribonucleotide(2-) + hydrogenphosphate + diphosphate(3-) in the cytosol. nicotinic acid mononucleotide pyrophosphorylase (EC 6.3.4.21), encoded by HEONIOLP_04802.
- ATP(4-) + L-cysteine zwitterion + 1-deoxy-D-xylulose 5-phosphate(2-) + L-tyrosine → p-hydroxybenzyl alcohol + 4-methyl-5-(2-phosphonatooxyethyl)thiazole(2-) + L-alanine + adenosine 5'-monophosphate(2-) + carbon dioxide + water + hydron + diphosphate(3-) in the cytosol. thiazole phosphate synthesis, encoded by HEONIOLP_02314.
- ATP(4-) + 3'-dephospho-CoA(2-) → 2'-(5-triphosphoribosyl)-3'-dephospho-CoA(6-) + adenine in the cytosol. triphosphoribosyl-dephospho-CoA synthase (EC 2.4.2.52), encoded by HEONIOLP_04440.
- ATP(4-) + thiamine(1+) monophosphate(2-) → ADP(3-) + thiamine(1+) diphosphate(3-) in the cytosol. thiamine-phosphate kinase (EC 2.7.4.16), encoded by HEONIOLP_04226.
- water + thiamine(1+) diphosphate(3-) → hydron + hydrogenphosphate + thiamine(1+) monophosphate(2-) in the cytosol. thiamin pyrophosphatase (EC 3.6.1, 3.6.1.-, 3.6.1.15), encoded by HEONIOLP_00641.
- 2 6,7-dimethyl-8-(1-D-ribityl)lumazine → 5-amino-6-(D-ribitylamino)uracil + riboflavin in the cytosol. riboflavin synthase (EC 2.5.1.9), encoded by HEONIOLP_05235.
- 4-amino-5-hydroxymethyl-2-methylpyrimidine + ATP(4-) → 4-amino-2-methyl-5-phosphonatooxymethylpyrimidine(2-) + ADP(3-) + hydron in the cytosol. hydroxymethylpyrimidine kinase (ATP) (EC 2.7.1.49), encoded by HEONIOLP_01275 or HEONIOLP_01612.
- 4-amino-2-methyl-5-phosphonatooxymethylpyrimidine(2-) + ATP(4-) → 4-amino-2-methyl-5-diphosphonatooxymethylpyrimidine(3-) + ADP(3-) in the cytosol. phosphomethylpyrimidine kinase (EC 2.7.4.7), encoded by HEONIOLP_01275.
- 4-amino-2-methyl-5-diphosphonatooxymethylpyrimidine(3-) + water → 4-amino-2-methyl-5-phosphonatooxymethylpyrimidine(2-) + hydron + hydrogenphosphate in the cytosol. 2-Methyl-4-amino-5-hydroxymethylpyrimidine diphosphatase, encoded by HEONIOLP_04256 or HEONIOLP_00641.
- chorismate(2-) ⇌ isochorismate(2-) in the cytosol. isochorismate synthase (EC 5.4.4.2), encoded by HEONIOLP_01479.
- water + isochorismate(2-) → 2,3-dihydroxy-2,3-dihydrobenzoate + pyruvate in the cytosol. isochorismatase (EC 3.3.2.1), encoded by HEONIOLP_04418.
- (S)-4-amino-5-oxopentanoic acid ⇌ 5-aminolevulinic acid in the cytosol. glutamate-1-semialdehyde aminotransferase (EC 5.4.3.8), encoded by HEONIOLP_03984.
- 2 5-aminolevulinic acid → 2 water + hydron + porphobilinogen(1-) in the cytosol. porphobilinogen synthase (EC 4.2.1.24), encoded by HEONIOLP_04180.
- water + 4 porphobilinogen(1-) → preuroporphyrinogen(8-) + 4 ammonium in the cytosol. hydroxymethylbilane synthase (EC 2.5.1.61, 4.3.1.8), encoded by HEONIOLP_03106.
- preuroporphyrinogen(8-) → water + uroporphyrinogen III(8-) in the cytosol. uroporphyrinogen-III synthase (EC 4.2.1.75), encoded by HEONIOLP_03105.
- 2 (S)-S-adenosyl-L-methionine + uroporphyrinogen III(8-) → 2 S-adenosyl-L-homocysteine zwitterion + precorrin-2(7-) + hydron in the cytosol. uroporphyrinogen methyltransferase (EC 2.1.1.107), encoded by HEONIOLP_02556.
- chorismate(2-) + L-glutamine → 4-amino-4-deoxychorismate(1-) + L-glutamate(1-) in the cytosol. 4-amino-4-deoxychorismate synthase (EC 2.6.1.85), encoded by HEONIOLP_05080 and HEONIOLP_02548.
- 4-amino-4-deoxychorismate(1-) → 4-aminobenzoate + hydron + pyruvate in the cytosol. 4-aminobenzoate synthase (EC 4.1.3.38), encoded by HEONIOLP_00747 or HEONIOLP_03402.
- 4-aminobenzoate + (2-amino-4-hydroxy-7,8-dihydropteridin-6-yl)methyl diphosphate(3-) → 7,8-dihydropteroate + diphosphate(3-) in the cytosol. dihydropteroate synthase (EC 2.5.1.15), encoded by HEONIOLP_02385.
- ATP(4-) + 7,8-dihydropteroate + L-glutamate(1-) → ADP(3-) + dihydrofolate(2-) + hydron + hydrogenphosphate in the cytosol. dihydrofolate synthase (EC 6.3.2.12, 6.3.2.17), encoded by HEONIOLP_01526.
- N-(4-aminobenzoyl)-L-glutamate + water ⇌ 4-aminobenzoate + L-glutamate(1-) in the cytosol. p-aminobenzoyl-glutamate hydrolase, encoded by HEONIOLP_00386 and HEONIOLP_00385.
- ATP(4-) + L-cysteine zwitterion + L-glutamate(1-) → ADP(3-) + L-gamma-glutamyl-L-cysteinate(1-) + hydron + hydrogenphosphate in the cytosol. gamma-glutamylcysteine synthetase (EC 6.3.2.2), encoded by HEONIOLP_01863.
- ATP(4-) + L-gamma-glutamyl-L-cysteinate(1-) + glycine → ADP(3-) + glutathionate(1-) + hydron + hydrogenphosphate in the cytosol. glutathione synthetase (EC 6.3.2.3), encoded by HEONIOLP_02142.
- water + NMN(-) → ammonium + nicotinate D-ribonucleotide(2-) in the cytosol. nicotinamide-nucleotide amidase (EC 3.5.1.42), encoded by HEONIOLP_01876.
- ATP(4-) + deamido-NAD(2-) + ammonium → adenosine 5'-monophosphate(2-) + hydron + NAD(1-) + diphosphate(3-) in the cytosol. NAD synthase (nh3) (EC 6.3.1.5, 6.3.5.1), encoded by HEONIOLP_05154.
- ATP(4-) + 1-deoxy-D-xylulose → ADP(3-) + 1-deoxy-D-xylulose 5-phosphate(2-) + hydron in the cytosol. 1-Deoxy-D-xylulose kinase (EC 2.7.1), encoded by HEONIOLP_02793.
- 3-methyl-2-oxobutanoate + water + (6R)-5,10-methylenetetrahydrofolate(2-) → 2-dehydropantoate + (6S)-5,6,7,8-tetrahydrofolate(2-) in the cytosol. 3-methyl-2-oxobutanoate hydroxymethyltransferase (EC 2.1.2.11), encoded by HEONIOLP_03963.
- ATP(4-) + thiamine(1+) → ADP(3-) + hydron + thiamine(1+) monophosphate(2-) in the cytosol. thiamine kinase (EC 2.7.1.89), encoded by HEONIOLP_00737.
- chorismate(2-) → 4-hydroxybenzoate + pyruvate in the cytosol. Chorismate pyruvate lyase (EC 4.1.3.40), encoded by HEONIOLP_03402 or HEONIOLP_00747.
- L-aspartate(1-) + ubiquinone-8 → hydron + iminoaspartate + ubiquinol-8 in the cytosol. L-aspartate oxidase, encoded by HEONIOLP_01766.
- glycerone phosphate(2-) + iminoaspartate → 2 water + hydrogenphosphate + quinolinate(2-) in the cytosol. quinolinate synthase (EC 2.5.1.72), encoded by HEONIOLP_04572.
- L-aspartate(1-) + fumarate(2-) → hydron + iminoaspartate + succinate(2-) in the cytosol. L-aspartate oxidase (EC 1.5.99), encoded by HEONIOLP_01766.
- L-aspartate(1-) + menaquinone-8 → hydron + iminoaspartate + menaquinol-8 in the cytosol. L-aspartate oxidase, encoded by HEONIOLP_01766.
- L-aspartate(1-) + dioxygen → hydrogen peroxide + hydron + iminoaspartate in the cytosol. L-aspartate oxidase (EC 1.4.3.16), encoded by HEONIOLP_01766.
- N-(2,3-dihydroxybenzoyl)-L-serinate + water → 2,3-dihydroxybenzoate + L-serine in the cytosol. 2,3-dihydroxybenzoylserine hydrolase, no gene assigned.
- water + NMN(-) → hydron + nicotinamide + D-ribofuranose 5-phosphate(2-) in the cytosol. NMN nucleosidase (EC 3.2.2.14), no gene assigned.
- (8S)-8-amino-7-oxononanoic acid zwitterion + (S)-S-adenosyl-L-methionine ⇌ S-adenosyl-4-methylthio-2-oxobutanoate + (7R,8S)-7,8-diammoniononanoate in the cytosol. adenosylmethionine-8-amino-7-oxononanoate transaminase (EC 2.6.1.62), encoded by HEONIOLP_04640.
- ATP(4-) + carbon dioxide + (7R,8S)-7,8-diammoniononanoate → ADP(3-) + (4R,5S)-dethiobiotin(1-) + 3 hydron + hydrogenphosphate in the cytosol. dethiobiotin synthase (EC 6.3.3.3), encoded by HEONIOLP_04644.
- glutathionate(1-) + water → L-cysteinylglycine zwitterion + L-glutamate(1-) in the periplasm. glutathione hydralase (periplasmic) (EC 3.4.19, 3.4.19.13), encoded by HEONIOLP_02634.
- (S)-S-adenosyl-L-methionine + malonyl-CoA(5-) → S-adenosyl-L-homocysteine zwitterion + malonyl-CoA methyl ester(4-) in the cytosol. Malonyl-CoA methyltransferase, encoded by HEONIOLP_04643.
- (S)-S-adenosyl-L-methionine + NADPH(4-) + L-tyrosine → p-cresol + 5'-deoxyadenosine + dehydroglycinate + hydron + L-methionine + NADP(3-) in the cytosol. tyrosine lyase (EC 4.1.99.19), encoded by HEONIOLP_03340.
- (S)-S-adenosyl-L-methionine + prephenate(2-) → S-adenosyl-S-carboxymethyl-L-homocysteine dizwitterion + water + keto-phenylpyruvate in the cytosol. carboxy-S-adenosyl-L-methionine synthase, encoded by HEONIOLP_05018.
- 4-hydroxy-L-threonine + ATP(4-) → ADP(3-) + hydron + 4-(phosphonatooxy)-L-threonine(2-) in the cytosol. 4-Hydroxy-L-threonine kinase (EC 2.7.1), encoded by HEONIOLP_03831.
- GTP(4-) + 3 water → 2,5-diamino-6-(1-D-ribosylamino)pyrimidin-4(3H)-one 5'-phosphate(2-) + formate + 2 hydron + diphosphate(3-) in the cytosol. GTP cyclohydrolase II (25drapp) (EC 3.5.4.25), encoded by HEONIOLP_00453.
- ATP(4-) + GTP(4-) → adenosine 5'-monophosphate(2-) + guanosine 3'-diphosphate 5'-triphosphate(7-) + hydron in the cytosol. GTP diphosphokinase (EC 2.7.6.5), encoded by HEONIOLP_01966.
- guanosine 3'-diphosphate 5'-triphosphate(7-) + water → GTP(4-) + diphosphate(3-) in the cytosol. guanosine 3'-diphosphate 5'-triphosphate 3'-diphosphatase (EC 3.1.7.2), encoded by HEONIOLP_02896.
- GTP(4-) + water → 7,8-dihydroneopterin 3'-triphosphate(4-) + formate + hydron in the cytosol. GTP cyclohydrolase I (EC 3.5.4.16), encoded by HEONIOLP_01368.
- 7,8-dihydroneopterin 3'-triphosphate(4-) + water → 7,8-dihydroneopterin 3'-phosphate(2-) + hydron + diphosphate(3-) in the cytosol. Dihydroneopterin triphosphate pyrophosphatase (EC 3.6.1.67), encoded by HEONIOLP_05023 or HEONIOLP_03929.
- 7,8-dihydroneopterin 3'-triphosphate(4-) ⇌ 7,8-dihydromonapterin 3-triphosphate(4-) in the cytosol. dihydroneopterin triphosphate 2'-epimerase (EC 5.1.99.), encoded by HEONIOLP_01514.
- 7,8-dihydroneopterin 3'-triphosphate(4-) + water → acetaldehyde + 5,6,7,8-tetrahydropterin-6-carboxylate + hydron + triphosphate(4-) in the cytosol. 6-carboxy-5,6,7,8-tetrahydropterin synthase (EC 4.1.2.50), encoded by HEONIOLP_01945.
- water + guanosine 3',5'-bis(diphosphate)(6-) → GDP(3-) + diphosphate(3-) in the cytosol. guanosine-3',5'-bis(diphosphate) 3'-diphosphatase (EC 3.1.7.2), encoded by HEONIOLP_02896.
- ATP(4-) + GDP(3-) → adenosine 5'-monophosphate(2-) + hydron + guanosine 3',5'-bis(diphosphate)(6-) in the cytosol. GDP diphosphokinase (EC 2.7.6.5), encoded by HEONIOLP_01966 or HEONIOLP_02896.